Gut microbiome atlas model msp_0046: Benzoate degradation
Organism: Bacteroides uniformis (metagenomic species pangenome msp_0046)
5 reactions.
The model file names no subsystems; reactions are grouped by the subsystem or pathway that their identifiers have in BiGG, VMH, KEGG or MetaCyc, so a group may be only a fragment of its pathway.

- NADPH + H+ + Acetoacetyl-CoA → NADP + (S)-3-Hydroxybutyryl-CoA in the cytosol. (S)-3-Hydroxybutanoyl-CoA:NADP+ oxidoreductase (EC 1.1.1.157), no gene assigned.
- H+ + 4-Carboxymuconolactone ⇌ CO2 + 3-oxoadipate-enol-lactone in the cytosol. 4-Carboxymuconolactone carboxy-lyase (EC 4.1.1.44), no gene assigned.
- H2O + 3-oxoadipate-enol-lactone → H+ + 3-Oxoadipate in the cytosol. 4-Carboxymethylbut-3-en-4-olide enol-lactonohydrolase (EC 3.1.1.24), no gene assigned.
- NAD + 2-Hydroxy-2-hydropyrone-4,6-dicarboxylate → NADH + H+ + 2-Pyrone-4,6-dicarboxylate in the cytosol. 2-Hydroxy-2-hydropyrone-4,6-dicarboxylate:NAD+ 6-oxidoreductase (EC 1.2.1.45), no gene assigned.
- NADP + 2-Hydroxy-2-hydropyrone-4,6-dicarboxylate ⇌ NADPH + H+ + 2-Pyrone-4,6-dicarboxylate in the cytosol. 2-Hydroxy-2-hydropyrone-4,6-dicarboxylate:NADP+ 6-oxidoreductase (EC 1.2.1.45), no gene assigned.